Benzoate degradation via hydroxylation in Arabidopsis thaliana
Subsystem of Model Exported from COBRA Toolbox (LucianaMartins26/DielModels), a genome-scale metabolic model of Arabidopsis thaliana. It holds 5 reactions and 2 genes.

1. threonine aldolase family protein (R00750_c), EC 4.1.3.39
   Acetaldehyde + Pyruvate_c <=> 4-Hydroxy-2-oxopentanoate  (unknownCompartment3)

2. acetyl-CoA C-acyltransferase, putative / 3-ketoacyl-CoA thiolase, putative (R00829_c), EC 2.3.1.174
   3-Oxoadipyl-CoA + CoA_c => Acetyl-CoA + Succinyl-CoA  (unknownCompartment3)

3. omega-3 fatty acid desaturase, chloroplast (FAD7) (FADD) (R01303_c), EC 1.14.99.-
   4-Hydroxybenzoate + Acceptor + H2O_c => 4-Hydroxybenzaldehyde + Oxygen_c + Reduced acceptor  (unknownCompartment3)
   Genes: PDS3

4. enoyl-CoA hydratase/isomerase family (R03966_c), EC 5.3.2.-
   2-Hydroxymuconate => (Z)-5-Oxohex-2-enedioate  (unknownCompartment3)

5. 2,3-biphosphoglycerate-independent phosphoglycerate mutase family protein / phosphoglyceromutase family protein (R04223_c), EC 4.1.1.-
   (Z)-5-Oxohex-2-enedioate + H2O_c => 4-Hydroxy-2-oxopentanoate + CO2_c  (unknownCompartment3)
   Genes: AT4G09520